P. pastoris model iMT1026 v3 (27410/group-assignment-2021-group-8-malonic-acid-in-k-phaffii): Citric Acid Cycle
Organism: Komagataella phaffii GS115
24 reactions and 19 genes.

1. Itaconate--CoA ligase (ADP-forming), mitochondrial (ITCOALm), EC 6.2.1.5
   ATP + CoA + Itaconate <=> Phosphate + ADP + Itaconyl-CoA  (mitochondria)
   Genes: PAS_chr2-2_0407 and PAS_chr3_0831

2. succinate dehydrogenase (ubiquinone-6), mitochondrial (SUCD2_u6m), EC 1.3.5.1
   Ubiquinone-6 + Succinate <=> Ubiquinol-6 + Fumarate  (mitochondria)
   Genes: PAS_chr2-2_0283 and PAS_chr3_1111 and PAS_chr1-4_0487 and PAS_chr4_0733

3. fumarase, mitochondrial (FUMm), EC 4.2.1.2
   H2O + Fumarate <=> L-Malate  (mitochondria)
   Genes: PAS_chr3_0647

4. malate dehydrogenase, mitochondrial (MDHm), EC 1.1.1.37
   NAD+ + L-Malate <=> H+ + NADH + Oxaloacetate  (mitochondria)
   Genes: PAS_chr2-1_0238

5. citrate synthase (CSm), EC 2.3.3.1
   H2O + Acetyl-CoA + Oxaloacetate => H+ + CoA + Citrate  (mitochondria)
   Genes: PAS_chr1-1_0475

6. Aconitate hydratase (ACONTm), EC 4.2.1.3
   Citrate <=> Isocitrate  (mitochondria)
   Genes: PAS_chr1-3_0104 or PAS_chr3_0659

7. Isocitrate dehydrogenase (NAD+) (ICDHxm), EC 1.1.1.41
   NAD+ + Isocitrate => CO2 + NADH + 2-Oxoglutarate  (mitochondria)
   Genes: PAS_chr2-1_0120 and PAS_chr4_0580

8. oxoglutarate dehydrogenase (lipoamide) (AKGDam), EC 1.2.4.2
   H+ + 2-Oxoglutarate + Lipoamide <=> CO2 + S-Succinyldihydrolipoamide  (mitochondria)
   Genes: PAS_chr2-1_0089 or PAS_chr2-2_0048 or PAS_chr1-3_0094

9. oxoglutarate dehydrogenase (dihydrolipoamide S-succinyltransferase) (AKGDbm), EC 2.3.1.61
   CoA + S-Succinyldihydrolipoamide => Succinyl-CoA + Dihydrolipoamide  (mitochondria)
   Genes: PAS_chr2-1_0089 or PAS_chr2-2_0048 or PAS_chr1-3_0094

10. Succinate--CoA ligase (ADP-forming) (SUCOASm), EC 6.2.1.4
   ATP + CoA + Succinate <=> Phosphate + ADP + Succinyl-CoA  (mitochondria)
   Genes: PAS_chr2-2_0407 and PAS_chr3_0831

11. 2-Oxogluterate dehydrogenase (AKGDH1), EC 1.2.4.2
   5 H+ + Thiamine diphosphate + 2-Oxoglutarate => CO2 + 3-Carboxy-1-hydroxypropyl-ThPP  (mitochondria)
   Genes: PAS_chr2-1_0089

12. 2-Oxogluterate dehydrogenase (AKGDH2), EC 1.2.4.2
   3-Carboxy-1-hydroxypropyl-ThPP + Lipoamide => 4 H+ + Thiamine diphosphate + S-Succinyldihydrolipoamide  (mitochondria)
   Genes: PAS_chr2-1_0089

13. Isocitrate dehydrogenase (NADP+) (ICDHym), EC 1.1.1.42
   NADP + Isocitrate => CO2 + NADPH + 2-Oxoglutarate  (mitochondria)
   Genes: PAS_chr1-1_0233

14. Isocitrate:NADP+ oxidoreductase (ICDOXSUCm), EC 1.1.1.42
   NAD+ + Isocitrate => H+ + NADH + Oxalosuccinate  (mitochondria)
   Genes: PAS_chr2-1_0120 and PAS_chr4_0580

15. oxalosuccinate carboxy-lyase (2-oxoglutarate-forming) (OSUCCCLm), EC 1.1.1.42
   H+ + Oxalosuccinate => CO2 + 2-Oxoglutarate  (mitochondria)
   Genes: PAS_chr2-1_0120 and PAS_chr4_0580

16. aconitase (ACONT), EC 4.2.1.3
   Citrate <=> Isocitrate  (cytosol)
   Genes: PAS_chr1-3_0104

17. Isocitrate:NADP+ oxidoreductase (ICDOXSUC), EC 1.1.1.42
   NADP + Isocitrate => H+ + NADPH + Oxalosuccinate  (cytosol)
   Genes: PAS_chr2-1_0580 and PAS_chr1-1_0233

18. oxalosuccinate carboxy-lyase (2-oxoglutarate-forming) (OSUCCCL), EC 1.1.1.42
   H+ + Oxalosuccinate => CO2 + 2-Oxoglutarate  (cytosol)
   Genes: PAS_chr2-1_0580 and PAS_chr1-1_0233

19. isocitrate dehydrogenase (NADP) (ICDHy), EC 1.1.1.42
   NADP + Isocitrate => CO2 + 2-Oxoglutarate + NADPH  (cytosol)
   Genes: PAS_chr2-1_0580

20. citrate synthase (CSp), EC 2.3.3.1
   H2O + Acetyl-CoA + Oxaloacetate => CoA + H+ + Citrate  (peroxisome)
   Genes: PAS_chr1-1_0475

21. aconitase (ACONTx), EC 4.2.1.3
   Citrate <=> Isocitrate  (peroxisome)

22. Isocitrate dehydrogenase (NADP+) (ICDHyp), EC 1.1.1.42
   Isocitrate + NADP => 2-Oxoglutarate + NADPH + CO2  (peroxisome)
   Genes: PAS_chr2-1_0580

23. fumarase (FUM), EC 4.2.1.2
   H2O + Fumarate <=> L-Malate  (cytosol)
   Genes: PAS_chr3_0647

24. malate dehydrogenase (MDH), EC 1.1.1.37
   NAD+ + L-Malate => H+ + NADH + Oxaloacetate  (cytosol)
   Genes: PAS_chr4_0815 Closed in the default model.